Gut microbiome atlas model msp_0986: Citrate cycle (TCA cycle)
Organism: Coprococcus catus (metagenomic species pangenome msp_0986)
9 reactions.
The model file names no subsystems; reactions are grouped by the subsystem or pathway that their identifiers have in BiGG, VMH, KEGG or MetaCyc, so a group may be only a fragment of its pathway.

- H+ + Oxalosuccinate → CO2 + 2-Oxoglutarate in the cytosol. Oxalosuccinate:NADP+ oxidoreductase (decarboxylating) (EC 1.1.1.42), no gene assigned.
- CoA + 2-Oxoglutarate + 2 Oxidizedferredoxin → CO2 + 2 H+ + Succinyl-CoA + 2 Reducedferredoxin in the cytosol. 2-oxoglutarate:ferredoxin oxidoreductase (decarboxylating) (EC 1.2.7.3), no gene assigned.
- ATP + Pyruvate + H2CO3 ⇌ ADP + Phosphate + Oxaloacetate + H+ in the cytosol. Pyruvate:carbon-dioxide ligase (ADP-forming) (EC 6.4.1.1), no gene assigned.
- H2O + Acetyl-CoA + Oxaloacetate → CoA + H+ + Citrate in the cytosol. Citrate oxaloacetate-lyase ((pro-3S)-CH2COO- -> acetyl-CoA) (EC 2.3.3.1, 2.3.3.3, 4.1.3.7), no gene assigned.
- Citrate ⇌ H2O + cis-Aconitate in the cytosol. citrate hydro-lyase (EC 4.2.1.3, 4.2.1.4), no gene assigned.
- Isocitrate ⇌ H2O + cis-Aconitate in the cytosol. isocitrate hydro-lyase (EC 4.2.1.3), no gene assigned.
- L-Malate ⇌ H2O + Fumarate in the cytosol. (S)-Malate hydro-lyase (EC 4.2.1.2), no gene assigned.
- Succinate + Q ⇌ Fumarate + QH2 in the cytosol. Succinate:ubiquinone oxidoreductase (EC 1.3.5.1), no gene assigned.
- NADPH + H+ + Oxalosuccinate → NADP + Isocitrate in the cytosol. Isocitrate:NADP+ oxidoreductase (decarboxylating) (EC 1.1.1.42), no gene assigned.